A KEGG organism pathway
Organism: Pseudomonas fluorescens UK4 (Prokaryotes > Bacteria > other Gammaproteobacteria > Pseudomonas)
Projected from a reference pathway through KEGG orthologs, so not all of it need apply to this organism.

Reaction sequence 1:
1) Pyruvate => (S)-2-Acetolactate. (S)-2-Acetolactate + CO2 <=> 2 Pyruvate (R00226, EC 2.2.1.6). Catalysed by acetolactate synthase I/II/III large subunit: HZ99_22415, HZ99_23290; acetolactate synthase I/III small subunit: ilvH (HZ99_22420).
2) (S)-2-Acetolactate <=> 3-Hydroxy-3-methyl-2-oxobutanoic acid (R05071, EC 1.1.1.86). Catalysed by ketol-acid reductoisomerase: HZ99_22425.
3) 3-Hydroxy-3-methyl-2-oxobutanoic acid <=> (R)-2,3-Dihydroxy-3-methylbutanoate. (R)-2,3-Dihydroxy-3-methylbutanoate + NADP+ <=> 3-Hydroxy-3-methyl-2-oxobutanoic acid + NADPH + H+ (R04440, EC 1.1.1.86). Catalysed by ketol-acid reductoisomerase: HZ99_22425.
* Alternative to steps 2-3: (S)-2-Acetolactate => (R)-2,3-Dihydroxy-3-methylbutanoate. (R)-2,3-Dihydroxy-3-methylbutanoate + NADP+ <=> (S)-2-Acetolactate + NADPH + H+ (R04439, EC 1.1.1.86). Catalysed by ketol-acid reductoisomerase: HZ99_22425.
4) (R)-2,3-Dihydroxy-3-methylbutanoate => 3-Methyl-2-oxobutanoic acid. (R)-2,3-Dihydroxy-3-methylbutanoate <=> 3-Methyl-2-oxobutanoic acid + H2O (R04441, EC 4.2.1.9). Catalysed by dihydroxy-acid dehydratase: HZ99_16075.
5) 3-Methyl-2-oxobutanoic acid => L-Valine. L-Valine + 2-Oxoglutarate <=> 3-Methyl-2-oxobutanoic acid + L-Glutamate (R01214, EC 2.6.1.42). Catalysed by branched-chain amino acid aminotransferase: HZ99_06330.
6) New starting compound: 2-Oxobutanoate => (S)-2-Aceto-2-hydroxybutanoate. Pyruvate + 2-Oxobutanoate <=> (S)-2-Aceto-2-hydroxybutanoate + CO2 (R08648, EC 2.2.1.6). Catalysed by acetolactate synthase I/II/III large subunit: HZ99_22415, HZ99_23290; acetolactate synthase I/III small subunit: ilvH.
7) (S)-2-Aceto-2-hydroxybutanoate <=> (R)-3-Hydroxy-3-methyl-2-oxopentanoate (R05069, EC 1.1.1.86). Catalysed by ketol-acid reductoisomerase: HZ99_22425.
8) (R)-3-Hydroxy-3-methyl-2-oxopentanoate <=> (R)-2,3-Dihydroxy-3-methylpentanoate. (R)-2,3-Dihydroxy-3-methylpentanoate + NADP+ <=> (R)-3-Hydroxy-3-methyl-2-oxopentanoate + NADPH + H+ (R05068, EC 1.1.1.86). Catalysed by ketol-acid reductoisomerase: HZ99_22425.
9) (R)-2,3-Dihydroxy-3-methylpentanoate => (S)-3-Methyl-2-oxopentanoic acid. (R)-2,3-Dihydroxy-3-methylpentanoate <=> (S)-3-Methyl-2-oxopentanoic acid + H2O (R05070, EC 4.2.1.9). Catalysed by dihydroxy-acid dehydratase: HZ99_16075.
10) (S)-3-Methyl-2-oxopentanoic acid => L-Isoleucine. L-Isoleucine + 2-Oxoglutarate <=> (S)-3-Methyl-2-oxopentanoic acid + L-Glutamate (R02199, EC 2.6.1.42). Catalysed by branched-chain amino acid aminotransferase: HZ99_06330.

Reaction sequence 2:
1) 3-Methyl-2-oxobutanoic acid + Acetyl-CoA => alpha-Isopropylmalate. alpha-Isopropylmalate + CoA <=> Acetyl-CoA + 3-Methyl-2-oxobutanoic acid + H2O (R01213, EC 2.3.3.13). Catalysed by 2-isopropylmalate synthase: HZ99_23625.
2) alpha-Isopropylmalate <=> (2R,3S)-3-Isopropylmalate. alpha-Isopropylmalate <=> 2-Isopropylmaleate + H2O (R03968, EC 4.2.1.33). Catalysed by 3-isopropylmalate/(R)-2-methylmalate dehydratase large subunit: HZ99_07575; 3-isopropylmalate/(R)-2-methylmalate dehydratase small subunit: HZ99_07570. Then: (2R,3S)-3-Isopropylmalate <=> 2-Isopropylmaleate + H2O (R04001, EC 4.2.1.33). Catalysed by 3-isopropylmalate/(R)-2-methylmalate dehydratase large subunit: HZ99_07575; 3-isopropylmalate/(R)-2-methylmalate dehydratase small subunit: HZ99_07570.
3) (2R,3S)-3-Isopropylmalate => 4-Methyl-2-oxopentanoate. (2R,3S)-3-Isopropylmalate + NAD+ <=> (2S)-2-Isopropyl-3-oxosuccinate + NADH + H+ (R04426, EC 1.1.1.85). Catalysed by 3-isopropylmalate dehydrogenase: HZ99_07560. Then: 4-Methyl-2-oxopentanoate + CO2 <=> (2S)-2-Isopropyl-3-oxosuccinate (R01652). Non-enzymatic.

Reaction sequence 3 (genes listed for only part of it):
1) Pyruvate => (R)-2-Methylmalate. Reaction R07399. No gene is listed for this step.
2) (R)-2-Methylmalate => 2-Methylmaleate. (R)-2-Methylmalate <=> 2-Methylmaleate + H2O (R03896, EC 4.2.1.35). Catalysed by 3-isopropylmalate/(R)-2-methylmalate dehydratase large subunit: HZ99_07575; 3-isopropylmalate/(R)-2-methylmalate dehydratase small subunit: HZ99_07570.
3) 2-Methylmaleate => D-erythro-3-Methylmalate. 2-Methylmaleate + H2O <=> D-erythro-3-Methylmalate (R03898, EC 4.2.1.35). Catalysed by 3-isopropylmalate/(R)-2-methylmalate dehydratase large subunit: HZ99_07575; 3-isopropylmalate/(R)-2-methylmalate dehydratase small subunit: HZ99_07570.
4) D-erythro-3-Methylmalate => 2-Oxobutanoate. 2-Oxobutanoate + CO2 + NADH + H+ <=> D-erythro-3-Methylmalate + NAD+ (R00994, EC 1.1.1.85). Catalysed by 3-isopropylmalate dehydrogenase: HZ99_07560.

Further reactions:
* L-Threonine => 2-Oxobutanoate. L-Threonine <=> 2-Oxobutanoate + Ammonia (R00996, EC 4.3.1.19). Catalysed by threonine dehydratase: HZ99_16180.
* 3-Methyl-2-oxobutanoic acid <=> L-Valine. L-Valine + Pyruvate <=> 3-Methyl-2-oxobutanoic acid + L-Alanine (R01215, EC 2.6.1.66). Catalysed by alanine-synthesizing transaminase: HZ99_27480.
* 3-Methyl-2-oxobutanoic acid => L-Valine. L-Valine + H2O + NAD+ <=> 3-Methyl-2-oxobutanoic acid + Ammonia + NADH + H+ (R01434, EC 1.4.1.9). Catalysed by leucine dehydrogenase: HZ99_23095.
* (S)-3-Methyl-2-oxopentanoic acid => L-Isoleucine. L-Isoleucine + NAD+ + H2O <=> (S)-3-Methyl-2-oxopentanoic acid + Ammonia + NADH + H+ (R02196, EC 1.4.1.9). Catalysed by leucine dehydrogenase: HZ99_23095.
* L-Leucine <=> 4-Methyl-2-oxopentanoate. L-Leucine + H2O + NAD+ <=> 4-Methyl-2-oxopentanoate + Ammonia + NADH + H+ (R01088, EC 1.4.1.9). Catalysed by leucine dehydrogenase: HZ99_23095.
* L-Leucine <=> 4-Methyl-2-oxopentanoate. L-Leucine + 2-Oxoglutarate <=> 4-Methyl-2-oxopentanoate + L-Glutamate (R01090, EC 2.6.1.42). Catalysed by branched-chain amino acid aminotransferase: HZ99_06330.

Compounds on the reference map, across all species:
Pyruvate; Acetyl-CoA; 2-Oxobutanoate; L-Leucine; 3-Methyl-2-oxobutanoic acid; L-Valine; L-Threonine; 4-Methyl-2-oxopentanoate; L-Isoleucine; (S)-3-Methyl-2-oxopentanoic acid; 2-Methylmaleate; alpha-Isopropylmalate; (R)-2-Methylmalate; 2-Isopropylmaleate; 3-Hydroxy-3-methyl-2-oxobutanoic acid; (2S)-2-Isopropyl-3-oxosuccinate; (R)-2,3-Dihydroxy-3-methylbutanoate; (2R,3S)-3-Isopropylmalate; (S)-2-Aceto-2-hydroxybutanoate; (R)-2,3-Dihydroxy-3-methylpentanoate; (S)-2-Acetolactate; D-erythro-3-Methylmalate; (R)-3-Hydroxy-3-methyl-2-oxopentanoate

This pathway is Valine, leucine and isoleucine biosynthesis - Pseudomonas fluorescens UK4.
KEGG pathway pfn00290
Class: Metabolism > Amino acid metabolism

Modules complete in this genome:
* Valine/isoleucine biosynthesis, pyruvate => valine / 2-oxobutanoate => isoleucine (M00019)
* Isoleucine biosynthesis, threonine => 2-oxobutanoate => isoleucine (M00570)
* Leucine biosynthesis, 2-oxoisovalerate => 2-oxoisocaproate (M00432)

Related pathways:
* Glycine, serine and threonine metabolism; Valine, leucine and isoleucine degradation; Pyruvate metabolism
